Thiamine metabolism in Bacillus smithii
Subsystem of KBase model GCF_001050115.1, a genome-scale metabolic model of Bacillus smithii. It holds 8 reactions and 7 genes.
The model file names no subsystems; reactions are grouped by the subsystem or pathway that their identifiers have in BiGG, VMH, KEGG or MetaCyc, so a group may be only a fragment of its pathway.

reaction | equation | compartment | EC | gene rule | PMID
ATP:4-amino-5-hydroxymethyl-2-methylpyrimidine 5-phosphotransferase | ATP + Toxopyrimidine <=> ADP + H+ + 4-Amino-5-phosphomethyl-2-methylpyrimidine | cytosol | 2.7.1.49 | thiD [BSM4216_RS09010] | -
ATP:4-amino-2-methyl-5-phosphomethylpyrimidine phosphotransferase | ATP + H+ + 4-Amino-5-phosphomethyl-2-methylpyrimidine <=> ADP + 4-Amino-2-methyl-5-diphosphomethylpyrimidine | cytosol | 2.7.4.7 | thiD [BSM4216_RS09010] | -
2-methyl-4-amino-5-hydroxymethylpyrimidine-diphosphate:4-methyl-5-(2-phosphoethyl)-thiazole 2-methyl-4-aminopyridine-5-methenyltransferase | 4-Methyl-5--2-phosphoethyl-thiazole + 4-Amino-2-methyl-5-diphosphomethylpyrimidine <=> PPi + Thiamine phosphate | cytosol | 2.5.1.3 | BSM4216_RS02840 and thiE [BSM4216_RS09000] | -
ATP:thiamin-phosphate phosphotransferase | ATP + H+ + Thiamine phosphate => ADP + TPP | cytosol | 2.7.4.16 | - | -
ATP:thiamine diphosphotransferase | ATP + Thiamin <=> AMP + TPP + H+ | cytosol | 2.7.6.2 | BSM4216_RS06325 | -
glycine oxidase | Glycine => 3 H+ + Iminoglycine | cytosol | 1.4.3.19 | thiO [BSM4216_RS02835] | -
1-Deoxy-D-xylulose-5-phosphate pyruvate-lyase (carboxylating) | Pyruvate + H+ + Glyceraldehyde3-phosphate => CO2 + 1-deoxy-D-xylulose5-phosphate | cytosol | 2.2.1.7 | dxs [BSM4216_RS10255] | -
ATP:4-methyl-5-(2-hydroxyethyl)-thiazole 2-phosphotransferase | ATP + 4-Methyl-5--2-hydroxyethyl-thiazole <=> ADP + H+ + 4-Methyl-5--2-phosphoethyl-thiazole | cytosol | 2.7.1.50 | thiM [BSM4216_RS09005] | -

Genes: BSM4216_RS02840, thiE, thiD, thiO, BSM4216_RS06325, dxs, thiM